Primary bile acid biosynthesis in Anaerofustis stercorihominis (metagenomic species pangenome msp_0601c)
Subsystem of Gut microbiome atlas model msp_0601c, a genome-scale metabolic model of Anaerofustis stercorihominis (metagenomic species pangenome msp_0601c). It holds 4 reactions.
The model file names no subsystems; reactions are grouped by the subsystem or pathway that their identifiers have in BiGG, VMH, KEGG or MetaCyc, so a group may be only a fragment of its pathway.

1. 3alpha,7alpha-Dihydroxy-5beta-cholestane:NAD+ oxidoreductase, EC 1.1.1.50, 1.1.1.53
   NADH + H+ + 7alpha-Hydroxy-5beta-cholestan-3-one → NAD + 5beta-Cholestane-3alpha,7alpha-diol  (cytosol)

2. 3alpha,7alpha-Dihydroxy-5beta-cholestane:NADP+ oxidoreductase, EC 1.1.1.50, 1.1.1.53
   NADPH + H+ + 7alpha-Hydroxy-5beta-cholestan-3-one → NADP + 5beta-Cholestane-3alpha,7alpha-diol  (cytosol)

3. 3alpha,7alpha,12alpha-Trihydroxy-5beta-cholestane:NAD+, EC 1.1.1.50, 1.1.1.53
   NADH + H+ + 7alpha,12alpha-Dihydroxy-5beta-cholestan-3-one → NAD + 3alpha,7alpha,12alpha-Trihydroxycoprostane  (cytosol)

4. 3alpha,7alpha,12alpha-Trihydroxy-5beta-cholestane:NADP+, EC 1.1.1.50, 1.1.1.53
   NADPH + H+ + 7alpha,12alpha-Dihydroxy-5beta-cholestan-3-one → NADP + 3alpha,7alpha,12alpha-Trihydroxycoprostane  (cytosol)